KG10 (YunliEricHsieh/IMIC): Nitrogen metabolism
Organism: an organism or community that the file does not name
5 reactions and 3 genes.
The model file names no subsystems; reactions are grouped by the subsystem or pathway that their identifiers have in BiGG, VMH, KEGG or MetaCyc, so a group may be only a fragment of its pathway.

- H+ + H2CO3 <=> H2O + CO2 in the cytosol. carbonate hydro-lyase (carbon-dioxide-forming) (EC 4.2.1.1), encoded by gene-HLX51_04535.
- 2 H+ + Carbamate => CO2 + NH3 in the cytosol. carbamate hydro-lyase (EC 4.2.1.104, 3.5.1.110), no gene assigned.
- H2O + Allantoin <=> Allantoate in the cytosol. Allantoin amidohydrolase (EC 3.5.2.5), encoded by gene-HLX51_14820.
- NADH + 2 O2 + 2 NO => NAD + H+ + 2 Nitrate in the cytosol. nitric oxide, NAD(P)H2:oxygen oxidoreductase (EC 1.14.12.17), encoded by gene-HLX51_11365.
- NADPH + 2 O2 + 2 NO => NADP + H+ + 2 Nitrate in the cytosol. nitric oxide, NADPH2:oxygen oxidoreductase (EC 1.14.12.17), encoded by gene-HLX51_11365.